One subsystem of finalModels (diCenzo-GC/S_meliloti_pSymA_swapping), a genome-scale metabolic model of an organism or community that the file does not name: 12 reactions and 10 genes.
The model file names no subsystems; reactions are grouped by the subsystem or pathway that their identifiers have in BiGG, VMH, KEGG or MetaCyc, so a group may be only a fragment of its pathway.

- NADP + Isocitrate <=> H+ + NADPH + Oxalosuccinate in the cytosol. Isocitrate:NADP+ oxidoreductase (decarboxylating) (EC 1.1.1.42), encoded by smc00480.
- H+ + Oxalosuccinate => CO2 + 2-Oxoglutarate in the cytosol. Oxalosuccinate:NADP+ oxidoreductase (decarboxylating) (EC 1.1.1.42, 4.1.1.-), encoded by smc00480.
- H+ + 2-Oxoglutarate + TPP => CO2 + 3-Carboxy-1-hydroxypropyl-ThPP in the cytosol. 2-Oxoglutarate:Thiamin diphosphate 2-oxidoreductase(decarboxylating (EC 1.2.4.2), encoded by smc02482.
- Lipoamide + 3-Carboxy-1-hydroxypropyl-ThPP => TPP + S-Succinyldihydrolipoamide in the cytosol. 3-Carboxy-1-hydroxypropyl-ThPP:lipoamde (EC 1.2.4.2), encoded by smc02482.
- Dihydrolipoamide + Succinyl-CoA <=> CoA + S-Succinyldihydrolipoamide in the cytosol. succinyl-CoA:enzyme N6-(dihydrolipoyl)lysine S-succinyltransferase (EC 2.3.1.61), encoded by smc02483 and smc02482.
- NAD + L-Malate <=> H+ + NADH + Oxaloacetate in the cytosol. (S)-malate:NAD+ oxidoreductase (EC 1.1.1.299, 1.1.1.37), encoded by smc02479.
- Acetyl-CoA + H2O + Oxaloacetate => H+ + CoA + Citrate in the cytosol. Citrate oxaloacetate-lyase ((pro-3S)-CH2COO- -> acetyl-CoA) (EC 2.3.3.1, 2.3.3.16, 2.3.3.3), encoded by smc02087.
- Citrate <=> H2O + cis-Aconitate in the cytosol. citrate hydro-lyase (EC 4.2.1.3, 4.2.1.4), encoded by smc03846.
- Isocitrate <=> H2O + cis-Aconitate in the cytosol. isocitrate hydro-lyase (EC 4.2.1.3), encoded by smc03846.
- ATP + H2CO3 + Pyruvate <=> H+ + ADP + Phosphate + Oxaloacetate in the cytosol. Pyruvate:carbon-dioxide ligase (ADP-forming) (EC 6.4.1.1), encoded by smc03895.
- L-Malate <=> Fumarate + H2O in the cytosol. (S)-Malate hydro-lyase (EC 4.2.1.2), encoded by smc00149.
- ATP + CoA + Succinate <=> ADP + Phosphate + Succinyl-CoA in the cytosol. Succinate:CoA ligase (ADP-forming) (EC 6.2.1.5), encoded by smc02480 and smc02481.

Subsystem: Citrate cycle (TCA cycle)